De Novo Triacylglycerol Biosynthesis TG(18:1(9Z)/18:3(6Z,9Z,12Z)/24:1(15Z)) (SMP0022384, PW023259)

Organism: Homo sapiens
Category: Metabolic

Summary:
A triglyceride (TG, triacylglycerol, TAG, or triacylglyceride) is an ester derived from glycerol and three fatty acids. Triglycerides are the main constituents of body fat in humans and other animals, as well as vegetable fat. They are also present in the blood to enable the bidirectional transference of adipose fat and blood glucose from the liver, and are a major component of human skin oils. (Wikipedia) De novo biosynthesis of triglycerides is also known as the phosphatidic acid pathway, and it is mainly associated with the liver and adipose tissue. All membrane-localized enzymes are coloured dark green in the image. First, dihydroxyacetone phosphate (or glycerone phosphate) from glycolysis is used by the cytosolic enzyme glycerol-3-phosphate dehydrogenase [NAD(+)] to synthesize sn-glycerol 3-phosphate. Second, the mitochondrial outer membrane enzyme glycerol-3-phosphate acyltransferase esterifies an acyl-group to the sn-1 position of sn-glycerol 3-phosphate to form 1-acyl-sn-glycerol 3-phosphate (lysophosphatidic acid or LPA). The next three steps are localized to the endoplasmic reticulum membrane. The enzyme 1-acyl-sn-glycerol-3-phosphate acyltransferase converts LPA into phosphatidic acid (1,2-diacyl-sn-glycerol 3-phosphate) by esterifying an acyl-group to the sn-2 position of the glycerol backbone. Next, magnesium-dependent phosphatidate phosphatase catalyzes the conversion of phosphatidic acid into diacylglycerol. Last, the enzyme diacylglycerol O-acyltransferase synthesizes triacylglycerol from diacylglycerol and a fatty acyl-CoA.

Proteins:
Glycerol-3-phosphate acyltransferase 1, mitochondrial (GPAM, Q9HCL2); Glycerol-3-phosphate dehydrogenase [NAD(+)], cytoplasmic (GPD1, P21695); 1-acyl-sn-glycerol-3-phosphate acyltransferase alpha (AGPAT1, Q99943); Diacylglycerol O-acyltransferase 1 (DGAT1, O75907); Phosphatidate phosphatase LPIN1 (LPIN1, Q14693)

Metabolites:
Coenzyme A; DG(18:1(9Z)/18:3(6Z,9Z,12Z)/0:0); Dihydroxyacetone phosphate; Glycerol 3-phosphate; Hydrogen Ion; LPA(18:1(9Z)/0:0); NAD; NADH; Nervonoyl-CoA; Oleoyl-CoA; PA(18:1(9Z)/18:3(6Z,9Z,12Z)); Phosphate; TG(18:1(9Z)/18:3(6Z,9Z,12Z)/24:1(15Z)); Water; gamma-Linolenoyl-CoA

Steps:
1. NADH + Dihydroxyacetone phosphate + Hydrogen Ion => NAD + Glycerol 3-phosphate; catalyst: Glycerol-3-phosphate dehydrogenase [NAD(+)], cytoplasmic (GPD1)
2. Oleoyl-CoA + Glycerol 3-phosphate => Coenzyme A + LPA(18:1(9Z)/0:0); catalyst: Glycerol-3-phosphate acyltransferase 1, mitochondrial (GPAM)
3. LPA(18:1(9Z)/0:0) + gamma-Linolenoyl-CoA => Coenzyme A + PA(18:1(9Z)/18:3(6Z,9Z,12Z)); catalyst: 1-acyl-sn-glycerol-3-phosphate acyltransferase alpha (AGPAT1)
4. Water + PA(18:1(9Z)/18:3(6Z,9Z,12Z)) => DG(18:1(9Z)/18:3(6Z,9Z,12Z)/0:0) + Phosphate; catalyst: Phosphatidate phosphatase LPIN1 (LPIN1)
5. Nervonoyl-CoA + DG(18:1(9Z)/18:3(6Z,9Z,12Z)/0:0) => Coenzyme A + TG(18:1(9Z)/18:3(6Z,9Z,12Z)/24:1(15Z)); catalyst: Diacylglycerol O-acyltransferase 1 (DGAT1)

Linked pathways:
Glycolysis via Dihydroxyacetone phosphate

References:
PMID 18238778, PMID 21873652, PMID 16214399, PMID 8944226, PMID 24549054, PMID 7772607, PMID 14702039, PMID 17974005